Empty model structure (qLSLab/integrate): Lysine metabolism
Organism: Homo sapiens
9 reactions and 10 genes.
The model file names no subsystems; reactions are grouped by the subsystem or pathway that their identifiers have in BiGG, VMH, KEGG or MetaCyc, so a group may be only a fragment of its pathway.

reaction | equation | compartment | EC | gene rule | PMID
TMLYSOX: Trimethyllysine dioxygenase | AKGc + O2c + tmlysc -> 3htmelysc + CO2c + succinatec | cytosol | 1.14.11.8 | TMLHE | - Closed in the default model.
GHMT3: Glycine hydroxymethyltransferase | 3htmelysc + Hc -> 4tmeabutc + glycinec | cytosol | 4.1.2.- | SHMT1 | -
TMABADH: 4-trimethylaminobutyraldehyde dehydrogenase | 4tmeabutc + H2Oc + NADc -> 4tmeabutnc + 2 Hc + NADHc | cytosol | 1.2.1.47 | ALDH9A1 | -
BBHOX: 4-Trimethylammoniobutanoate,2-oxoglutarate:oxygen oxidoreductase (3-hydroxylating) | 4tmeabutnc + AKGc + O2c -> CO2c + carnitinec + succinatec | cytosol | 1.14.11.1 | BBOX1 | - Closed in the default model.
SACCD3m: Saccharopine dehydrogenase (NADP, L-lysine forming), mitochondrial | AKGm + Hm + lysinem + NADPHm -> H2Om + NADPm + saccharopinatem | mitochondrium | 1.5.1.8 | AASS | -
r0525: SACCRPOX | H2Om + NADm + saccharopinatem -> allysinem + glutamatem + Hm + NADHm | mitochondrium | 1.5.1.9 | AASS | -
AASAD3m: L-aminoadipate-semialdehyde dehydrogenase (NADH), mitochondrial | allysinem + H2Om + NADm -> 2aminoadipatem + 2 Hm + NADHm | mitochondrium | 1.2.1.31 | - | -
r0450: AADPTA | 2aminoadipatem + AKGm -> 2oxoadipatem + glutamatem | mitochondrium | 2.6.1.39 | AADAT | -
2OXOADOXm: OXOADPOR | 2oxoadipatem + CoAm + NADm -> CO2m + glutarylCoAm + NADHm | mitochondrium | 1.2.1.52, 1.2.4.2, 1.8.1.4 | DLD and OGDH and PDHX and DLST | -

Genes: TMLHE, SHMT1, ALDH9A1, BBOX1, AASS, AADAT, DLD, OGDH, PDHX, DLST